Cardiolipin Biosynthesis CL(10:0/i-13:0/i-13:0/18:2(9Z,11Z)) (PW182557)

Organism: Homo sapiens
Category: Metabolic

Reactions among these elements:
1. Dihydroxyacetone phosphate + NADH => Glycerol 3-phosphate + NAD; catalysed by Glycerol-3-phosphate dehydrogenase [NAD(+)], cytoplasmic (GPD1)
2. Decanoyl-CoA + Glycerol 3-phosphate => Coenzyme A + LysoPA(10:0/0:0); catalysed by Glycerol-3-phosphate acyltransferase (GPAM), glycerol-3-phosphate acyltransferase
3. LysoPA(10:0/0:0) + Isotridecanoyl-CoA => Coenzyme A + PA(10:0/i-13:0); catalysed by 1-Acyl-sn-glycerol-3-phosphate acyltransferase epsilon

Proteins:
Glycerol-3-phosphate dehydrogenase [NAD(+)], cytoplasmic (GPD1, P21695); 1-Acyl-sn-glycerol-3-phosphate acyltransferase epsilon (AGPAT5, Q9NUQ2); Phosphatidate cytidylyltransferase 2 (CDS2, O95674); CDP-diacylglycerol--glycerol-3-phosphate 3-phosphatidyltransferase, mitochondrial (PGS1, Q32NB8); Phosphatidylglycerophosphatase and protein-tyrosine phosphatase 1 (PTPMT1, Q8WUK0); Cardiolipin synthase (CRLS1, Q9UJA2); Glycerol-3-phosphate acyltransferase

Genes in the diagram:
GPAM

Metabolites:
CDP-DG(i-13:0/18:2(9Z,11Z)); Coenzyme A; Cytidine monophosphate; Cytidine triphosphate; Decanoyl-CoA; Dihydroxyacetone phosphate; Glycerol 3-phosphate; Hydrogen Ion; Isotridecanoyl-CoA; LysoPA(10:0/0:0); NAD; NADH; PA(10:0/i-13:0); PG(16:0/16:0); Phosphate; Pyrophosphate; Water

Summary:
Cardiolipin (CL) is an important component of the inner mitochondrial membrane where it constitutes about 20% of the total lipid composition. It is essential for the optimal function of numerous enzymes that are involved in mitochondrial energy metabolism (Wikipedia). Cardiolipin biosynthesis occurs mainly in the mitochondria, but there also exists an alternative synthesis route for CDP-diacylglycerol that takes place in the endoplasmic reticulum. This second route may supplement this pathway. All membrane-localized enzymes are coloured dark green in the image. First, dihydroxyacetone phosphate (or glycerone phosphate) from glycolysis is used by the cytosolic enzyme glycerol-3-phosphate dehydrogenase [NAD(+)] to synthesize sn-glycerol 3-phosphate. Second, the mitochondrial outer membrane enzyme glycerol-3-phosphate acyltransferase esterifies an acyl-group to the sn-1 position of sn-glycerol 3-phosphate to form 1-acyl-sn-glycerol 3-phosphate (lysophosphatidic acid or LPA). Third, the enzyme 1-acyl-sn-glycerol-3-phosphate acyltransferase converts LPA into phosphatidic acid (PA or 1,2-diacyl-sn-glycerol 3-phosphate) by esterifying an acyl-group to the sn-2 position of the glycerol backbone. PA is then transferred to the inner mitochondrial membrane to continue cardiolipin synthesis. Fourth, magnesium-dependent phosphatidate cytidylyltransferase catalyzes the conversion of PA into CDP-diacylglycerol. Fifth, CDP-diacylglycerol--glycerol-3-phosphate 3-phosphatidyltransferase synthesizes phosphatidylglycerophosphate (PGP). Sixth, phosphatidylglycerophosphatase and protein-tyrosine phosphatase dephosphorylates PGP to form phosphatidylglycerol (PG). Last, cardiolipin synthase catalyzes the synthesis of cardiolipin by transferring a phosphatidyl group from a second CDP-diacylglycerol to PG. It requires a divalent metal cation cofactor.

References:
PMID 16678169, PMID 21173190, PMID 22409430, PMID 18238778